Transport in Acidaminococcus intestini RyC-MR95
Subsystem of KBase model GCF_000230275.1, a genome-scale metabolic model of Acidaminococcus intestini RyC-MR95. It holds 33 reactions and 32 genes.
The model file names no subsystems; reactions are grouped by the subsystem or pathway that their identifiers have in BiGG, VMH, KEGG or MetaCyc, so a group may be only a fragment of its pathway.

- H+ [extracellular space] + Fumarate [extracellular space] <-> H+ [cytosol] + Fumarate [cytosol]. Transport of dicarboxylates, extracellular (EC 2.A.56.-.-), encoded by ACIN_RS00190 and ACIN_RS11035.
- Succinate [extracellular space] + H+ [extracellular space] <-> Succinate [cytosol] + H+ [cytosol]. Transport of succinate, extracellular (EC 2.A.56.-.-), encoded by ACIN_RS00190 and ACIN_RS11035.
- H2O [cytosol] + ATP [cytosol] + L-methionine R-oxide [extracellular space] -> ADP [cytosol] + Phosphate [cytosol] + H+ [cytosol] + L-methionine R-oxide [cytosol]. L-methionine R-oxide transport via ABC system, encoded by ACIN_RS10655 and ACIN_RS08185 and ACIN_RS04205 and ACIN_RS04090 and ACIN_RS11880 and ACIN_RS10660.
- H2O [cytosol] + ATP [cytosol] + Pb [cytosol] -> ADP [cytosol] + Phosphate [cytosol] + H+ [cytosol] + Pb [extracellular space]. Lead (Pb+2) ABC transporter, encoded by ACIN_RS08145 and ACIN_RS03775 and ACIN_RS06795 and ACIN_RS01130.
- H+ [extracellular space] + ARSENOBETAINE [extracellular space] <-> H+ [cytosol] + ARSENOBETAINE [cytosol]. arsenobetaine transport in via proton symport, encoded by ACIN_RS01350 and ACIN_RS09790.
- Phosphoenolpyruvate [cytosol] + Salicin [extracellular space] <-> Pyruvate [cytosol] + Salicin-6P [cytosol]. salicin transport via PEP:Pyr PTS, encoded by ACIN_RS04480.
- H+ [extracellular space] + L-Leucine [extracellular space] <-> H+ [cytosol] + L-Leucine [cytosol]. Branched chain amino acid:H+ symporter (Leucine), encoded by ACIN_RS11495.
- H+ [extracellular space] + chromate [cytosol] <-> H+ [cytosol] + chromate [extracellular space]. chromate transport out via proton antiport (EC 2.A.51.-.-), encoded by ACIN_RS09020.
- H2O [cytosol] + ATP [cytosol] + hexanesulfonate [extracellular space] -> ADP [cytosol] + Phosphate [cytosol] + H+ [cytosol] + hexanesulfonate [cytosol]. hexanesulfonate transport via ABC system, encoded by ACIN_RS05320 and ACIN_RS05310 and ACIN_RS05315.
- H+ [extracellular space] + L-Isoleucine [extracellular space] <-> H+ [cytosol] + L-Isoleucine [cytosol]. Branched chain amino acid:H+ symporter (Isoleucine), encoded by ACIN_RS11495.
- H2O [cytosol] + ATP [cytosol] + Butyro-betaine [extracellular space] -> ADP [cytosol] + Phosphate [cytosol] + H+ [cytosol] + Butyro-betaine [cytosol]. Butyro-betaine ABC transport, encoded by ACIN_RS05005.
- H+ [extracellular space] + XAN [extracellular space] <-> H+ [cytosol] + XAN [cytosol]. Xanthine ion-coupled transport (EC 2.A.40.-.-), encoded by ACIN_RS11975.
- H+ [extracellular space] + Riboflavin [extracellular space] <-> H+ [cytosol] + Riboflavin [cytosol]. riboflavin transport in via proton symport, encoded by ACIN_RS06855.
- H2O [cytosol] + ATP [cytosol] + Mg [extracellular space] -> ADP [cytosol] + Phosphate [cytosol] + H+ [cytosol] + Mg [cytosol]. Mg2+-importing ATPase (EC 3.6.3.2, 7.2.2.m), no gene assigned.
- L-Alanine [extracellular space] + Na+ [extracellular space] <-> L-Alanine [cytosol] + Na+ [cytosol]. Alanine-Sodium symporter, encoded by ACIN_RS11630 and ACIN_RS00385 and ACIN_RS10140.
- H+ [cytosol] + Na+ [extracellular space] <-> H+ [extracellular space] + Na+ [cytosol]. Proton sodium antiport, encoded by ACIN_RS10145 or (ACIN_RS10145 and ACIN_RS02490).
- H+ [extracellular space] + BET [extracellular space] <-> H+ [cytosol] + BET [cytosol]. Glycine betaine transport via proton symport, reversible (EC 2.A.1.6.-), encoded by ACIN_RS09790 and ACIN_RS01350.
- H2O [cytosol] + ATP [cytosol] + ARSENOBETAINE [extracellular space] -> ADP [cytosol] + Phosphate [cytosol] + H+ [cytosol] + ARSENOBETAINE [cytosol]. arsenobetaine transport in via ABC system, encoded by ACIN_RS05005.
- H2O [cytosol] + ATP [cytosol] + L-Methionine S-oxide [extracellular space] -> ADP [cytosol] + Phosphate [cytosol] + H+ [cytosol] + L-Methionine S-oxide [cytosol]. L-methionine S-oxide transport via ABC system, encoded by ACIN_RS10655 and ACIN_RS08185 and ACIN_RS04205 and ACIN_RS04090 and ACIN_RS11880 and ACIN_RS10660.
- H2O [cytosol] + ATP [cytosol] + L-Cysteate [extracellular space] -> ADP [cytosol] + Phosphate [cytosol] + H+ [cytosol] + L-Cysteate [cytosol]. cysteate transport via ABC system, encoded by ACIN_RS05320 and ACIN_RS05310 and ACIN_RS05315.
- H2O [cytosol] + ATP [cytosol] + MOPS [extracellular space] -> ADP [cytosol] + Phosphate [cytosol] + H+ [cytosol] + MOPS [cytosol]. MOPS transport via ABC system, encoded by ACIN_RS05320 and ACIN_RS05315 and ACIN_RS05310.
- H+ [extracellular space] + HYXN [extracellular space] <-> H+ [cytosol] + HYXN [cytosol]. Hypoxanthine ion-coupled transport, encoded by ACIN_RS02365.
- H2O [cytosol] + ATP [cytosol] + BIOT [extracellular space] -> ADP [cytosol] + Phosphate [cytosol] + H+ [cytosol] + BIOT [cytosol]. Biotin ABC transporter, encoded by ACIN_RS02110 and ACIN_RS00710.
- O2 [extracellular space] <-> O2 [cytosol]. O2 transport via diffusion, no gene assigned.
- H+ [extracellular space] + L-Valine [extracellular space] <-> H+ [cytosol] + L-Valine [cytosol]. L-valine transport in via proton symport, encoded by ACIN_RS11495.
- H+ [extracellular space] + Uracil [extracellular space] <-> H+ [cytosol] + Uracil [cytosol]. Uracil permease (EC 2.A.40.-.-), encoded by ACIN_RS07000.
- CO2 [extracellular space] <-> CO2 [cytosol]. CO2 transporter via diffusion, no gene assigned.
- Co2+ [extracellular space] -> Co2+ [cytosol]. cobalt transport in/out via permease (no H+), no gene assigned.
- Sulfate [extracellular space] + H+ [extracellular space] -> Sulfate [cytosol] + H+ [cytosol]. sulfate transport in via proton symport (EC 2.A.53.-.-), no gene assigned.
- Cl- [extracellular space] -> Cl- [cytosol]. chlorideion transport out via diffusion, no gene assigned.
- NH3 [extracellular space] -> NH3 [cytosol]. Ammonia transport via diffusion, no gene assigned.
- H2O [cytosol] + ATP [cytosol] + Cu2+ [extracellular space] -> ADP [cytosol] + Phosphate [cytosol] + Cu2+ [cytosol] + H+ [cytosol]. Copper transport via ABC system, encoded by ACIN_RS08145 and ACIN_RS03775 and ACIN_RS06795 and ACIN_RS01130.
- H2O [cytosol] + ATP [cytosol] + Cu2+ [cytosol] -> ADP [cytosol] + Phosphate [cytosol] + Cu2+ [extracellular space] + H+ [cytosol]. Copper-transporting ATPase (EC 3.6.3.-, 3.6.3.4, 3.A.3.-.-), encoded by ACIN_RS08145 and ACIN_RS03775 and ACIN_RS06795 and ACIN_RS01130.